One subsystem of 585528.11 (emmamglass/Gardnerella_Pangenome), a genome-scale metabolic model of Gardnerella vaginalis ATCC 14018 = JCM 11026: 20 reactions and 33 genes.
The model file names no subsystems; reactions are grouped by the subsystem or pathway that their identifiers have in BiGG, VMH, KEGG or MetaCyc, so a group may be only a fragment of its pathway.
Gene identifiers with a prefix, such as gvg:HMPREF0421_21285, appear to be sequence matches in KEGG and can belong to other species.

1. ALCOHOL-DEHYDROG-RXN, EC 1.1.1.1, 1.1.1.71
   Ethanol + NAD <=> NADH + H+ + Acetaldehyde  (cytosol)
   Genes: gvg:HMPREF0421_21285 or gvg:HMPREF0421_20841

2. Phosphoglucomutase, EC 5.4.2.2, 5.4.2.5
   Glucose-1-phosphate <=> D-glucose-6-phosphate  (cytosol)
   Genes: stur:STURON_00823 or gvg:HMPREF0421_20388

3. Glucose-6-Phosphate Isomerase, EC 5.1.3.15, 5.3.1.9
   D-glucose-6-phosphate <=> beta-D-Glucose 6-phosphate  (cytosol)
   Genes: vei:Veis_4222 or gvg:HMPREF0421_21223

4. Glucokinase, EC 2.7.1.1, 2.7.1.2
   beta-D-Glucose + ATP <=> beta-D-Glucose 6-phosphate + ADP + H+  (cytosol)
   Genes: mip:AXH82_11075 or cth:Cthe_0390 or gvg:HMPREF0421_20174 or atm:ANT_08960 or pmo:Pmob_0855 or gvg:HMPREF0421_20897 or tto:Thethe_01622

5. Glucose-6-Phosphate Isomerase, EC 5.3.1.9
   beta-D-Glucose 6-phosphate <=> D-fructose-6-phosphate  (cytosol)
   Genes: vei:Veis_4222 or gvg:HMPREF0421_21223

6. 3-PGK, EC 2.7.2.3
   3-Phosphoglycerate + ATP <=> 1,3-Bisphospho-D-glycerate + ADP  (cytosol)
   Genes: dsd:GD606_04755 or gvg:HMPREF0421_20767

7. 3-phosphoglyceraldehyde dehydrogenase, EC 1.2.1.12, 1.2.1.59
   NAD + Phosphate + Glyceraldehyde3-phosphate <=> NADH + H+ + 1,3-Bisphospho-D-glycerate  (cytosol)
   Genes: gvg:HMPREF0421_21168

8. 2-Phospho-D-glycerate 2,3-phosphomutase, EC 5.4.2.1, 5.4.2.11, 5.4.2.12
   3-Phosphoglycerate <=> 2-Phospho-D-glycerate  (cytosol)
   Genes: gvg:HMPREF0421_20538 or bcho:BcFMB_06125 or serw:FY030_15480 or mib:UY43_C0001G0586 or ccz:CCALI_02366 or bths:CNY62_11350

9. 14-3-2-protein, EC 4.2.1.11
   2-Phospho-D-glycerate <=> Phosphoenolpyruvate + H2O  (cytosol)
   Genes: gvg:HMPREF0421_20718

10. ATP:pyruvate 2-O-phosphotransferase, EC 2.7.1.40
   ADP + Phosphoenolpyruvate + H+ <=> ATP + Pyruvate  (cytosol)
   Genes: gvg:HMPREF0421_20976

11. pyruvate dehydrogenase E1 component alpha subunit, EC 1.2.4.1, 2.2.1.6, 4.1.1.1
   Pyruvate + TPP + H+ => CO2 + 2-Hydroxyethyl-ThPP  (cytosol)
   Genes: gvg:HMPREF0421_20896

12. (S)-Lactate:NAD+ oxidoreductase, EC 1.1.1.27
   L-Lactate + NAD <=> NADH + Pyruvate + H+  (cytosol)
   Genes: gvg:HMPREF0421_20719 or gvg:HMPREF0421_20527

13. Aldose 1-epimerase, EC 5.1.3.3
   D-Glucose <=> beta-D-Glucose  (cytosol)
   Genes: gvg:HMPREF0421_21170

14. Polyphosphate:D-glucose 6-phosphotransferase, EC 2.7.1.63
   beta-D-Glucose => beta-D-Glucose 6-phosphate  (cytosol)
   Genes: gvg:HMPREF0421_20797

15. 1,6-Diphosphofructose aldolase, EC 4.1.2.13
   1,6-di-O-phosphonato-beta-D-fructofuranose <=> Glycerone-phosphate + Glyceraldehyde3-phosphate  (cytosol)
   Genes: gvg:HMPREF0421_20056

16. Triosephosphate Isomerase, EC 5.3.1.1
   Glyceraldehyde3-phosphate <=> Glycerone-phosphate  (cytosol)
   Genes: gvg:HMPREF0421_20768 or tgy:X802_05030

17. Alpha-D-Glucose-1-Phosphate Phosphohydrolase, EC 3.1.3.10
   H2O + Glucose-1-phosphate => Phosphate + ALPHA-D-GLUCOSE  (cytosol)
   Genes: gvh:HMPREF9231_1023

18. ATP:alpha-D-glucose 6-phosphotransferase, EC 2.7.1.1, 2.7.1.2
   ALPHA-D-GLUCOSE + ATP <=> 6-O-phosphonato-alpha-D-glucopyranose + ADP + H+  (cytosol)
   Genes: mip:AXH82_11075 or cth:Cthe_0390 or gvg:HMPREF0421_20174 or atm:ANT_08960 or pmo:Pmob_0855 or gvg:HMPREF0421_20897 or tto:Thethe_01622

19. RXN-6182, EC 5.3.1.9
   6-O-phosphonato-alpha-D-glucopyranose <=> 6-O-phosphonato-beta-D-fructofuranose  (cytosol)
   Genes: vei:Veis_4222 or gvg:HMPREF0421_21223

20. Polyphosphate:D-glucose 6-phosphotransferase, EC 2.7.1.63
   ALPHA-D-GLUCOSE => 6-O-phosphonato-alpha-D-glucopyranose  (cytosol)
   Genes: gvg:HMPREF0421_20797

Subsystem: Glycolysis / Gluconeogenesis